# Metabolic pathways - Bacillus subtilis subsp. subtilis BSP1 (part 6 of 8)
KEGG pathway bsl01100
Organism: Bacillus subtilis subsp. subtilis BSP1 (Prokaryotes > Bacteria > Bacilli > Bacillus)
Projected from a reference pathway through KEGG orthologs, so not all of it need apply to this organism.

[Further reactions]
* Pyruvate <=> L-Cysteine. L-Cysteine + H2O <=> Hydrogen sulfide + Pyruvate + Ammonia (R00782, EC 4.4.1.1, 4.4.1.13). Catalysed by cysteine-S-conjugate beta-lyase: A7A1_3139; cysteine-S-conjugate beta-lyase: A7A1_2256; cystathionine gamma-lyase / homocysteine desulfhydrase: A7A1_0367.
* L-Cystine <=> Thiocysteine. L-Cystine + H2O <=> Pyruvate + Ammonia + Thiocysteine (R02408, EC 4.4.1.1, 4.4.1.13). Catalysed by cysteine-S-conjugate beta-lyase: A7A1_3139; cysteine-S-conjugate beta-lyase: A7A1_2256; cystathionine gamma-lyase / homocysteine desulfhydrase: A7A1_0367.
* L-Cysteate <=> 3-Sulfopyruvate. L-Cysteate + 2-Oxoglutarate <=> 3-Sulfopyruvate + L-Glutamate (R02433, EC 2.6.1.1). Catalysed by aspartate aminotransferase: A7A1_2926; aspartate aminotransferase: A7A1_3770.
* Pyruvate <=> D-Alanine. D-Alanine + 2-Oxoglutarate <=> Pyruvate + D-Glutamate (R01148, EC 2.6.1.21). Catalysed by D-alanine transaminase: A7A1_3760.
* D-Alanine <=> D-Alanyl-D-alanine. ATP + 2 D-Alanine <=> ADP + Orthophosphate + D-Alanyl-D-alanine (R01150, EC 6.3.2.4). Catalysed by D-alanine-D-alanine ligase: A7A1_1599.
* D-Alanine <=> O-D-Alanyl-poly(ribitol phosphate). ATP + D-Alanine + Poly(ribitol phosphate) <=> AMP + Diphosphate + O-D-Alanyl-poly(ribitol phosphate) (R02718, EC 6.1.1.13). Catalysed by D-alanine--poly(phosphoribitol) ligase subunit 1: A7A1_2077; D-alanine--poly(phosphoribitol) ligase subunit 2: A7A1_2075.
* Pyruvate <=> D-Alanine. D-Amino acid + Pyruvate <=> 2-Oxo acid + D-Alanine (R01344, EC 2.6.1.21). Catalysed by D-alanine transaminase: A7A1_3760.
* L-Cysteine <=> D-Cysteine (R00903, EC 5.1.1.10). Catalysed by amino-acid racemase: A7A1_2662.
* 3-Sulfinylpyruvate <=> 3-Sulfino-L-alanine. 3-Sulfino-L-alanine + 2-Oxoglutarate <=> 3-Sulfinylpyruvate + L-Glutamate (R02619, EC 2.6.1.1). Catalysed by aspartate aminotransferase: A7A1_2926; aspartate aminotransferase: A7A1_3770.
* 3-Sulfino-L-alanine <=> L-Cysteine. L-Cysteine + Oxygen <=> 3-Sulfino-L-alanine (R00893, EC 1.13.11.20). Catalysed by cysteine dioxygenase: A7A1_2225.
* L-Cysteine + [Enzyme]-cysteine <=> [Enzyme]-S-sulfanylcysteine. [Enzyme]-cysteine + L-Cysteine <=> [Enzyme]-S-sulfanylcysteine + L-Alanine (R07460, EC 2.8.1.7). Catalysed by cysteine desulfurase: A7A1_0393, A7A1_0429, A7A1_0721.
* Taurine <=> Sulfoacetaldehyde. Taurine + Pyruvate <=> Sulfoacetaldehyde + L-Alanine (R05652, EC 2.6.1.77). Catalysed by taurine-pyruvate aminotransferase: A7A1_3801.
* Mercaptopyruvate <=> L-Cysteine. L-Cysteine + 2-Oxoglutarate <=> Mercaptopyruvate + Glutamate (R00896, EC 2.6.1.1). Catalysed by aspartate aminotransferase: A7A1_2926; aspartate aminotransferase: A7A1_3770.
* Phosphoenolpyruvate <=> Pyruvate. Nucleoside triphosphate + Pyruvate <=> NDP + Phosphoenolpyruvate (R02320, EC 2.7.1.40). Catalysed by pyruvate kinase: A7A1_0763.
* Oxaloacetate <=> L-Aspartate. L-Aspartate + H2O + Oxygen <=> Oxaloacetate + Ammonia + Hydrogen peroxide (R00357, EC 1.4.3.16, 1.4.3.2). Catalysed by L-aspartate oxidase: A7A1_0428; L-amino-acid oxidase: A7A1_2773.
* 2-Oxoglutarate <=> Succinyl-CoA. 2-Oxoglutarate + CoA + NAD+ <=> Succinyl-CoA + CO2 + NADH + H+ (R08549, EC 1.2.1.105). Catalysed by 2-oxoglutarate dehydrogenase E1 component: A7A1_2807; dihydrolipoyl dehydrogenase: A7A1_0566, A7A1_0608, A7A1_3637; 2-oxoglutarate dehydrogenase E2 component (dihydrolipoamide succinyltransferase): A7A1_2806.
* D-Glutamate <=> D-Glutamine. D-Glutamine + H2O <=> D-Glutamate + Ammonia (R01579, EC 3.5.1.2). Catalysed by glutaminase: A7A1_0544, A7A1_3239; phosphoribosylformylglycinamidine synthase subunit PurQ / glutaminase: A7A1_3112.
* L-Glutamine <=> D-Glutamine (R00579, EC 5.1.1.10). Catalysed by amino-acid racemase: A7A1_2662.
* 2-Hydroxy-6-oxoocta-2,4,7-trienoate <=> 3-Vinylcatechol. 3-Vinylcatechol + Oxygen <=> 2-Hydroxy-6-oxoocta-2,4,7-trienoate (R05404, EC 1.13.11.2). Catalysed by catechol 2,3-dioxygenase: A7A1_0594.
* 2-Methylpropanoyl-CoA <=> 2-Methylprop-2-enoyl-CoA. 2-Methylpropanoyl-CoA + Acceptor <=> 2-Methylprop-2-enoyl-CoA + Reduced acceptor (R02661, EC 1.3.8.1). Catalysed by butyryl-CoA dehydrogenase: A7A1_2725.
* (S)-3-Hydroxyisobutyrate <=> (S)-Methylmalonate semialdehyde. (S)-3-Hydroxyisobutyrate + NAD+ <=> (S)-Methylmalonate semialdehyde + NADH + H+ (R05066, EC 1.1.1.31). Catalysed by 3-hydroxyisobutyrate dehydrogenase: A7A1_1542.
* (S)-Methylmalonate semialdehyde <=> Propanoyl-CoA. (S)-Methylmalonate semialdehyde + CoA + NAD+ <=> Propanoyl-CoA + CO2 + NADH + H+ (R00935, EC 1.2.1.27). Catalysed by malonate-semialdehyde dehydrogenase (acetylating) / methylmalonate-semialdehyde dehydrogenase: A7A1_1966.
* (S)-Methylmalonate semialdehyde <=> Methylmalonate. (S)-Methylmalonate semialdehyde + NAD+ + H2O <=> Methylmalonate + NADH + H+ (R03869, EC 1.2.1.3). Catalysed by aldehyde dehydrogenase (NAD+): A7A1_0215, A7A1_1956, A7A1_2044, A7A1_2801.
* (S)-Methylmalonate semialdehyde <=> L-3-Aminoisobutanoate. L-3-Aminoisobutanoate + 2-Oxoglutarate <=> (S)-Methylmalonate semialdehyde + L-Glutamate (R04188, EC 2.6.1.22). Catalysed by 4-aminobutyrate aminotransferase / (S)-3-amino-2-methylpropionate transaminase / 5-aminovalerate transaminase: A7A1_3088.
* 2-Methylpropanoyl-CoA <=> [Dihydrolipoyllysine-residue (2-methylpropanoyl)transferase] S-(2-methylpropanoyl)dihydrolipoyllysine. 2-Methylpropanoyl-CoA + Enzyme N6-(dihydrolipoyl)lysine <=> CoA + [Dihydrolipoyllysine-residue (2-methylpropanoyl)transferase] S-(2-methylpropanoyl)dihydrolipoyllysine (R02662, EC 2.3.1.168). Catalysed by 2-oxoisovalerate dehydrogenase E2 component (dihydrolipoyl transacylase): A7A1_3640.
* D-Phenylalanine <=> Phenylpyruvate. D-Phenylalanine + 2-Oxoglutarate <=> Phenylpyruvate + D-Glutamate (R01582, EC 2.6.1.21). Catalysed by D-alanine transaminase: A7A1_3760.
* L-Phenylalanine <=> Phenylpyruvate. L-Phenylalanine + H2O + Oxygen <=> Phenylpyruvate + Ammonia + Hydrogen peroxide (R00689, EC 1.4.3.2). Catalysed by L-amino-acid oxidase: A7A1_2773.
* 4-Hydroxyphenylacetate <=> 3,4-Dihydroxyphenylacetate. 4-Hydroxyphenylacetate + Oxygen + NADH + H+ <=> 3,4-Dihydroxyphenylacetate + NAD+ + H2O (R02698, EC 1.14.14.9). Catalysed by 4-hydroxyphenylacetate 3-monooxygenase: A7A1_2448.
* 4-Hydroxy-3-methoxy-benzaldehyde <=> Vanillate. 4-Hydroxy-3-methoxy-benzaldehyde + NAD+ + H2O <=> Vanillate + NADH + H+ (R05699, EC 1.2.1.67). Catalysed by vanillin dehydrogenase: A7A1_1778.
* Itaconate <=> Itaconyl-CoA. ATP + Itaconate + CoA <=> ADP + Orthophosphate + Itaconyl-CoA (R02404, EC 6.2.1.5). Catalysed by succinyl-CoA synthetase alpha subunit: A7A1_3475; succinyl-CoA synthetase beta subunit: A7A1_3476.
* Glycerone phosphate <=> Methylglyoxal. Glycerone phosphate <=> Methylglyoxal + Orthophosphate (R01016, EC 4.2.3.3). Catalysed by methylglyoxal synthase: A7A1_2937.
* Glycerone phosphate <=> 2-Deoxy-5-keto-D-gluconic acid 6-phosphate. 2-Deoxy-5-keto-D-gluconic acid 6-phosphate <=> 3-Oxopropanoate + Glycerone phosphate (R05378, EC 4.1.2.29). Catalysed by 6-phospho-5-dehydro-2-deoxy-D-gluconate aldolase: A7A1_1975.
* 2-Deoxy-5-keto-D-gluconic acid 6-phosphate <=> 2-Deoxy-5-keto-D-gluconic acid. 2-Deoxy-5-keto-D-gluconic acid + ATP <=> 2-Deoxy-5-keto-D-gluconic acid 6-phosphate + ADP (R05661, EC 2.7.1.92). Catalysed by 5-dehydro-2-deoxygluconokinase: A7A1_1968.
* D-Ribulose 5-phosphate <=> D-Ribitol 5-phosphate. D-Ribitol 5-phosphate + NADP+ <=> D-Ribulose 5-phosphate + NADPH + H+ (R01525, EC 1.1.1.405). Catalysed by ribitol-5-phosphate 2-dehydrogenase (NADP+): A7A1_1142.
* D-Ribulose 5-phosphate <=> D-Ribulose. ATP + D-Ribulose <=> ADP + D-Ribulose 5-phosphate (R01526, EC 2.7.1.16). Catalysed by L-ribulokinase: A7A1_3168.
* GTP <=> Guanosine 3'-diphosphate 5'-triphosphate. ATP + GTP <=> AMP + Guanosine 3'-diphosphate 5'-triphosphate (R00429, EC 2.7.6.5). Catalysed by GTP diphosphokinase / guanosine-3',5'-bis(diphosphate) 3'-diphosphatase: A7A1_0402; GTP pyrophosphokinase: A7A1_0977, A7A1_2079.
* Guanosine 3',5'-bis(diphosphate) <=> GDP. Guanosine 3',5'-bis(diphosphate) + H2O <=> GDP + Diphosphate (R00336, EC 3.1.7.2). Catalysed by GTP diphosphokinase / guanosine-3',5'-bis(diphosphate) 3'-diphosphatase: A7A1_0402.
* GDP <=> GTP. GTP + Pyruvate <=> GDP + Phosphoenolpyruvate (R00430, EC 2.7.1.40). Catalysed by pyruvate kinase: A7A1_0763.
* Guanine <=> GMP. GMP + Diphosphate <=> Guanine + 5-Phospho-alpha-D-ribose 1-diphosphate (R01229, EC 2.4.2.22, 2.4.2.8). Catalysed by hypoxanthine phosphoribosyltransferase: A7A1_0880; xanthine phosphoribosyltransferase: A7A1_2893.
* Xanthine <=> Xanthosine 5'-phosphate. Xanthosine 5'-phosphate + Diphosphate <=> Xanthine + 5-Phospho-alpha-D-ribose 1-diphosphate (R02142, EC 2.4.2.22, 2.4.2.8). Catalysed by hypoxanthine phosphoribosyltransferase: A7A1_0880; xanthine phosphoribosyltransferase: A7A1_2893.
* Xanthosine 5'-phosphate <=> Xanthosine. Xanthosine 5'-phosphate + H2O <=> Xanthosine + Orthophosphate (R02719, EC 3.1.3.5). Catalysed by 5'-nucleotidase: A7A1_2343; 2',3'-cyclic-nucleotide 2'-phosphodiesterase / 3'-nucleotidase / 5'-nucleotidase: A7A1_0633.
* Xanthosine <=> Xanthine. Xanthosine + Orthophosphate <=> Xanthine + alpha-D-Ribose 1-phosphate (R02297, EC 2.4.2.1). Catalysed by purine-nucleoside phosphorylase: A7A1_3043; purine-nucleoside phosphorylase: A7A1_2834.
* dGTP <=> dGMP. dGTP + H2O <=> dGMP + Diphosphate (R01855, EC 3.6.1.-). Catalysed by XTP/dITP diphosphohydrolase: A7A1_1585.
* Deoxyguanosine <=> dGMP. ATP + Deoxyguanosine <=> ADP + dGMP (R01967, EC 2.7.1.113). Catalysed by deoxyguanosine kinase: A7A1_1230.
* Deoxyguanosine <=> dGMP. dGMP + H2O <=> Deoxyguanosine + Orthophosphate (R01968, EC 3.1.3.5). Catalysed by 5'-nucleotidase: A7A1_2343; 2',3'-cyclic-nucleotide 2'-phosphodiesterase / 3'-nucleotidase / 5'-nucleotidase: A7A1_0633.
* Deoxyguanosine <=> Guanine. Deoxyguanosine + Orthophosphate <=> Guanine + 2-Deoxy-D-ribose 1-phosphate (R01969, EC 2.4.2.1). Catalysed by purine-nucleoside phosphorylase: A7A1_3043; purine-nucleoside phosphorylase: A7A1_2834.
* Dihydrofolate <=> Folate. Dihydrofolate + NAD+ <=> Folate + NADH + H+ (R02235, EC 1.5.1.3). Catalysed by dihydrofolate reductase: A7A1_2867.
* Folate <=> Tetrahydrofolate. Tetrahydrofolate + 2 NAD+ <=> Folate + 2 NADH + 2 H+ (R00937, EC 1.5.1.3). Catalysed by dihydrofolate reductase: A7A1_2867.
* Tetrahydrofolate <=> 10-Formyltetrahydrofolate. 10-Formyltetrahydrofolate + H2O <=> Formate + Tetrahydrofolate (R00944, EC 3.5.1.10). Catalysed by formyltetrahydrofolate deformylase: A7A1_1455.
* Folinic acid <=> 5,10-Methenyltetrahydrofolate. ATP + Folinic acid + H+ <=> ADP + Orthophosphate + 5,10-Methenyltetrahydrofolate (R02301, EC 6.3.3.2). Catalysed by 5-formyltetrahydrofolate cyclo-ligase: A7A1_3552.
* Tetrahydrofolate <=> 10-Formyltetrahydrofolate. L-Methionyl-tRNA + 10-Formyltetrahydrofolate <=> Tetrahydrofolate + N-Formylmethionyl-tRNA (R03940, EC 2.1.2.9). Catalysed by methionyl-tRNA formyltransferase: A7A1_3512.
* Tetrahydrofolate <=> 5,10-Methenyltetrahydrofolate. 5'-Phosphoribosylglycinamide + 5,10-Methenyltetrahydrofolate + H2O <=> 5'-Phosphoribosyl-N-formylglycinamide + Tetrahydrofolate (R04326, EC 2.1.2.2). Catalysed by phosphoribosylglycinamide formyltransferase 1: A7A1_3116.
* Folate <=> Tetrahydrofolate. Tetrahydrofolate + 2 NADP+ <=> Folate + 2 NADPH + 2 H+ (R00940, EC 1.5.1.3). Catalysed by dihydrofolate reductase: A7A1_2867.
* Dihydrofolate <=> Folate. Dihydrofolate + NADP+ <=> Folate + NADPH + H+ (R02236, EC 1.5.1.3). Catalysed by dihydrofolate reductase: A7A1_2867.
* L-Methionine <=> 4-Methylthio-2-oxobutanoic acid. L-Methionine + H2O + Oxygen <=> 4-Methylthio-2-oxobutanoic acid + Ammonia + Hydrogen peroxide (R00648, EC 1.4.3.2). Catalysed by L-amino-acid oxidase: A7A1_2773.
* P1,P4-Bis(5'-adenosyl)tetraphosphate <=> ADP. P1,P4-Bis(5'-adenosyl)tetraphosphate + H2O <=> 2 ADP (R00125, EC 3.6.1.41). Catalysed by bis(5'-nucleosyl)-tetraphosphatase (symmetrical): A7A1_0866.
* Adenosine <=> Adenine. Adenosine + Orthophosphate <=> Adenine + alpha-D-Ribose 1-phosphate (R01561, EC 2.4.2.1). Catalysed by purine-nucleoside phosphorylase: A7A1_3043; purine-nucleoside phosphorylase: A7A1_2834; purine-nucleoside/S-methyl-5'-thioadenosine phosphorylase / adenosine deaminase: A7A1_0488.
* AMP <=> Adenine. AMP + Diphosphate <=> Adenine + 5-Phospho-alpha-D-ribose 1-diphosphate (R00190, EC 2.4.2.7). Catalysed by adenine phosphoribosyltransferase: A7A1_0403.
* dATP <=> dADP. dATP + Pyruvate <=> dADP + Phosphoenolpyruvate (R01138, EC 2.7.1.40). Catalysed by pyruvate kinase: A7A1_0763.
* dADP <=> dAMP. ATP + dAMP <=> ADP + dADP (R01547, EC 2.7.4.3). Catalysed by adenylate kinase: A7A1_0069.
* dAMP <=> Deoxyadenosine. dAMP + H2O <=> Deoxyadenosine + Orthophosphate (R02088, EC 3.1.3.5). Catalysed by 5'-nucleotidase: A7A1_2343; 2',3'-cyclic-nucleotide 2'-phosphodiesterase / 3'-nucleotidase / 5'-nucleotidase: A7A1_0633.
* Deoxyadenosine <=> Adenine. Deoxyadenosine + Orthophosphate <=> Adenine + 2-Deoxy-D-ribose 1-phosphate (R02557, EC 2.4.2.1). Catalysed by purine-nucleoside phosphorylase: A7A1_3043; purine-nucleoside phosphorylase: A7A1_2834.
* dAMP <=> Deoxyadenosine. ATP + Deoxyadenosine <=> ADP + dAMP (R02089, EC 2.7.1.76). Catalysed by deoxyadenosine/deoxycytidine kinase: A7A1_1229.
* Methanesulfonic acid <=> Sulfite. Methanesulfonic acid + Reduced FMN + Oxygen <=> FMN + Sulfite + H2O + Formaldehyde (R10206, EC 1.14.14.34, 1.14.14.5). Catalysed by alkanesulfonate monooxygenase: A7A1_3840.
* L-Methionine <=> L-Methionine S-oxide. L-Methionine + Thioredoxin disulfide + H2O <=> L-Methionine S-oxide + Thioredoxin (R02025, EC 1.8.4.14). Catalysed by L-methionine (R)-S-oxide reductase: A7A1_1709.
* Cob(I)yrinate a,c diamide <=> Adenosyl cobyrinate a,c diamide. Cob(I)yrinate a,c diamide + ATP <=> Adenosyl cobyrinate a,c diamide + Triphosphate (R05220, EC 2.5.1.17). Catalysed by cob(I)alamin adenosyltransferase: A7A1_2532.
* 1-(5'-Phosphoribosyl)-5-amino-4-imidazolecarboxamide <=> 5-Amino-4-imidazolecarboxyamide. 1-(5'-Phosphoribosyl)-5-amino-4-imidazolecarboxamide + Diphosphate <=> 5-Amino-4-imidazolecarboxyamide + 5-Phospho-alpha-D-ribose 1-diphosphate (R04378, EC 2.4.2.7). Catalysed by adenine phosphoribosyltransferase: A7A1_0403.
* Hypoxanthine <=> Adenine. Adenine + H2O <=> Hypoxanthine + Ammonia (R01244, EC 3.5.4.2). Catalysed by adenine deaminase: A7A1_0576, A7A1_3121.
* Hypoxanthine <=> Deoxyinosine. Deoxyinosine + Orthophosphate <=> Hypoxanthine + 2-Deoxy-D-ribose 1-phosphate (R02748, EC 2.4.2.1). Catalysed by purine-nucleoside phosphorylase: A7A1_3043; purine-nucleoside phosphorylase: A7A1_2834.
* IMP <=> Hypoxanthine. IMP + Diphosphate <=> Hypoxanthine + 5-Phospho-alpha-D-ribose 1-diphosphate (R01132, EC 2.4.2.8). Catalysed by hypoxanthine phosphoribosyltransferase: A7A1_0880.
* IMP <=> GMP. IMP + Ammonia + NADP+ <=> GMP + NADPH + H+ (R01134, EC 1.7.1.7). Catalysed by GMP reductase: A7A1_2325.
* Dimethylallyl diphosphate <=> tRNA containing 6-isopentenyladenosine. Dimethylallyl diphosphate + tRNA adenine <=> Diphosphate + tRNA containing 6-isopentenyladenosine (R01122, EC 2.5.1.75). Catalysed by tRNA dimethylallyltransferase: A7A1_3346.
* 3-Methyl-2-oxobutanoic acid <=> L-Valine. L-Valine + H2O + NAD+ <=> 3-Methyl-2-oxobutanoic acid + Ammonia + NADH + H+ (R01434, EC 1.4.1.9). Catalysed by leucine dehydrogenase: A7A1_3635.
* 3-Methyl-2-oxobutanoic acid <=> [Dihydrolipoyllysine-residue (2-methylpropanoyl)transferase] S-(2-methylpropanoyl)dihydrolipoyllysine. 3-Methyl-2-oxobutanoic acid + Enzyme N6-(lipoyl)lysine <=> [Dihydrolipoyllysine-residue (2-methylpropanoyl)transferase] S-(2-methylpropanoyl)dihydrolipoyllysine + CO2 (R01701, EC 1.2.4.4). Catalysed by 2-oxoisovalerate dehydrogenase E1 component subunit alpha: A7A1_3638; 2-oxoisovalerate dehydrogenase E1 component subunit beta: A7A1_3639.
* 2-Oxobutanoate <=> 2-(alpha-Hydroxypropyl)thiamine diphosphate. 2-Oxobutanoate + Thiamin diphosphate <=> 2-(alpha-Hydroxypropyl)thiamine diphosphate + CO2 (R10996, EC 1.2.4.4). Catalysed by 2-oxoisovalerate dehydrogenase E1 component subunit alpha: A7A1_3638; 2-oxoisovalerate dehydrogenase E1 component subunit beta: A7A1_3639.
* 2-(alpha-Hydroxypropyl)thiamine diphosphate <=> Enzyme N6-(S-propyldihydrolipoyl)lysine. 2-(alpha-Hydroxypropyl)thiamine diphosphate + Enzyme N6-(lipoyl)lysine <=> Enzyme N6-(S-propyldihydrolipoyl)lysine + Thiamin diphosphate (R10997, EC 1.2.4.4). Catalysed by 2-oxoisovalerate dehydrogenase E1 component subunit alpha: A7A1_3638; 2-oxoisovalerate dehydrogenase E1 component subunit beta: A7A1_3639.
* (S)-3-Methyl-2-oxopentanoic acid <=> L-Isoleucine. L-Isoleucine + NAD+ + H2O <=> (S)-3-Methyl-2-oxopentanoic acid + Ammonia + NADH + H+ (R02196, EC 1.4.1.9). Catalysed by leucine dehydrogenase: A7A1_3635.
* (S)-3-Methyl-2-oxopentanoic acid <=> [Dihydrolipoyllysine-residue (2-methylpropanoyl)transferase] S-(2-methylbutanoyl)dihydrolipoyllysine. (S)-3-Methyl-2-oxopentanoic acid + Enzyme N6-(lipoyl)lysine <=> [Dihydrolipoyllysine-residue (2-methylpropanoyl)transferase] S-(2-methylbutanoyl)dihydrolipoyllysine + CO2 (R04225, EC 1.2.4.4). Catalysed by 2-oxoisovalerate dehydrogenase E1 component subunit alpha: A7A1_3638; 2-oxoisovalerate dehydrogenase E1 component subunit beta: A7A1_3639.
* (S)-2-Methylbutanoyl-CoA <=> [Dihydrolipoyllysine-residue (2-methylpropanoyl)transferase] S-(2-methylbutanoyl)dihydrolipoyllysine. (S)-2-Methylbutanoyl-CoA + Enzyme N6-(dihydrolipoyl)lysine <=> CoA + [Dihydrolipoyllysine-residue (2-methylpropanoyl)transferase] S-(2-methylbutanoyl)dihydrolipoyllysine (R03174, EC 2.3.1.168). Catalysed by 2-oxoisovalerate dehydrogenase E2 component (dihydrolipoyl transacylase): A7A1_3640.
* alpha-D-Glucose <=> D-Fructose (R00878, EC 5.3.1.5). Catalysed by xylose isomerase: A7A1_3320.
* D-Fructose <=> D-Fructose 6-phosphate. ATP + D-Fructose <=> ADP + D-Fructose 6-phosphate (R00760, EC 2.7.1.4). Catalysed by fructokinase: A7A1_0007, A7A1_1390.
* D-Fructose 1-phosphate <=> Glycerone phosphate. D-Fructose 1-phosphate <=> Glycerone phosphate + D-Glyceraldehyde (R02568, EC 4.1.2.13). Catalysed by fructose-bisphosphate aldolase, class II: A7A1_2730.
* D-Fructose 1-phosphate <=> D-Fructose 1,6-bisphosphate. ATP + D-Fructose 1-phosphate <=> ADP + D-Fructose 1,6-bisphosphate (R13203, EC 2.7.1.56). Catalysed by 1-phosphofructokinase: A7A1_2373.
* D-Mannose <=> D-Mannose 6-phosphate. Protein N(pi)-phospho-L-histidine + D-Mannose <=> Protein histidine + D-Mannose 6-phosphate (R02630, EC 2.7.1.191). Catalysed by mannose PTS system EIIBCA component: A7A1_0033.
* D-Fructose <=> D-Fructose 1-phosphate. Protein N(pi)-phospho-L-histidine + D-Fructose <=> Protein histidine + D-Fructose 1-phosphate (R03232, EC 2.7.1.202). Catalysed by fructose PTS system EIIBC or EIIC component: A7A1_2374.
* alpha-D-Glucose <=> beta-D-Glucose (R01602, EC 5.1.3.3). Catalysed by aldose 1-epimerase: A7A1_2418.
* beta-D-Glucose <=> beta-D-Glucose 6-phosphate. ATP + beta-D-Glucose <=> ADP + beta-D-Glucose 6-phosphate (R01600, EC 2.7.1.2). Catalysed by glucokinase: A7A1_3556.
* alpha-D-Glucose <=> Dextrin. Dextrin + H2O <=> D-Glucose + Dextrin (R01791, EC 3.2.1.10). Catalysed by oligo-1,6-glucosidase: A7A1_1914, A7A1_2676.
* alpha-D-Glucose 6-phosphate <=> alpha-D-Glucose. Protein N(pi)-phospho-L-histidine + D-Glucose <=> Protein histidine + alpha-D-Glucose 6-phosphate (R02738, EC 2.7.1.199). Catalysed by sugar PTS system EIIA component: A7A1_2912; glucose PTS system EIICBA or EIICB component: A7A1_1535.
* CTP <=> CMP. CTP + H2O <=> CMP + Diphosphate (R00515, EC 3.6.1.-). Catalysed by nucleoside triphosphate pyrophosphatase: A7A1_0446.
* CMP <=> Cytidine. CMP + H2O <=> Cytidine + Orthophosphate (R00511, EC 3.1.3.5). Catalysed by 5'-nucleotidase: A7A1_2343; 2',3'-cyclic-nucleotide 2'-phosphodiesterase / 3'-nucleotidase / 5'-nucleotidase: A7A1_0633.
* Cytidine <=> Uridine. Cytidine + H2O <=> Uridine + Ammonia (R01878, EC 3.5.4.5). Catalysed by cytidine deaminase: A7A1_3220.
* Cytidine <=> Cytosine. Cytidine + Orthophosphate <=> Cytosine + alpha-D-Ribose 1-phosphate (R02296, EC 2.4.2.2). Catalysed by pyrimidine-nucleoside phosphorylase: A7A1_2001.
* CMP <=> Cytidine. ATP + Cytidine <=> ADP + CMP (R00513, EC 2.7.1.48). Catalysed by uridine kinase: A7A1_0375.
* CMP <=> Cytidine. UTP + Cytidine <=> UDP + CMP (R00516). Catalysed by uridine kinase: A7A1_0375.
* CMP <=> Cytidine. GTP + Cytidine <=> GDP + CMP (R00517, EC 2.7.1.48). Catalysed by uridine kinase: A7A1_0375.
* CMP <=> Cytidine. dATP + Cytidine <=> dADP + CMP (R01548). Catalysed by uridine kinase: A7A1_0375.
* CMP <=> Cytidine. dGTP + Cytidine <=> dGDP + CMP (R02091). Catalysed by uridine kinase: A7A1_0375.
* CMP <=> Cytidine. dCTP + Cytidine <=> dCDP + CMP (R02371). Catalysed by uridine kinase: A7A1_0375.
* CMP <=> Cytidine. dUTP + Cytidine <=> dUDP + CMP (R02372). Catalysed by uridine kinase: A7A1_0375.
* CDP <=> CMP. ATP + CMP <=> ADP + CDP (R00512, EC 2.7.4.25). Catalysed by CMP/dCMP kinase: A7A1_2978.
* dUDP <=> dUMP. ATP + dUMP <=> ADP + dUDP (R02098, EC 2.7.4.9). Catalysed by dTMP kinase: A7A1_1803.
* dUMP <=> dCMP. dCMP + H2O <=> dUMP + Ammonia (R01663, EC 3.5.4.12). Catalysed by dCMP deaminase: A7A1_0871.
* L-Lysine <=> (3S)-3,6-Diaminohexanoate (R00461, EC 5.4.3.2). Catalysed by lysine 2,3-aminomutase: A7A1_2840.
* D-Lysine <=> 6-Amino-2-oxohexanoate. D-Lysine + 2-Oxo acid <=> 6-Amino-2-oxohexanoate + D-Amino acid (R02851, EC 2.6.1.21). Catalysed by D-alanine transaminase: A7A1_3760.
* L-Serine <=> D-Serine (R00589, EC 5.1.1.10). Catalysed by amino-acid racemase: A7A1_2662.
* D-Serine <=> Pyruvate. D-Serine <=> Pyruvate + Ammonia (R00221, EC 4.3.1.18). Catalysed by D-serine dehydratase: A7A1_3667.
* L-Serine <=> Dehydroalanine. L-Serine <=> Dehydroalanine + H2O (R00590, EC 4.3.1.17). Catalysed by L-serine dehydratase: A7A1_3499, A7A1_3500.
* L-Serine <=> 5,10-Methylenetetrahydromethanopterin. L-Serine + 5,6,7,8-Tetrahydromethanopterin <=> 5,10-Methylenetetrahydromethanopterin + Glycine + H2O (R09099, EC 2.1.2.1). Catalysed by glycine hydroxymethyltransferase: A7A1_1021.
* Chitosan <=> D-Glucosaminide. Chitosan + H2O <=> D-Glucosaminide + Chitosan (R02833, EC 3.2.1.132). Catalysed by chitosanase: A7A1_0329.
* Chitobiose <=> N-Acetyl-D-glucosamine. Chitobiose + H2O <=> 2 N-Acetyl-D-glucosamine (R00022, EC 3.2.1.52). Catalysed by beta-N-acetylhexosaminidase: A7A1_1565.
* Heme <=> Heme O. Heme + H2O + trans,trans-Farnesyl diphosphate <=> Heme O + Diphosphate (R07411, EC 2.5.1.141). Catalysed by heme o synthase: A7A1_0039, A7A1_0538.
* Heme O <=> Heme A. Heme O + H2O + 2 Acceptor <=> Heme A + 2 Reduced acceptor (R07412, EC 1.17.99.9). Catalysed by heme a synthase: A7A1_0539.
* Hydroxyproline <=> L-1-Pyrroline-3-hydroxy-5-carboxylate. Hydroxyproline + NAD+ <=> L-1-Pyrroline-3-hydroxy-5-carboxylate + NADH + H+ (R03291, EC 1.5.1.2). Catalysed by pyrroline-5-carboxylate reductase: A7A1_1435, A7A1_2430, A7A1_3664.
* Hydroxyproline <=> L-1-Pyrroline-3-hydroxy-5-carboxylate. Hydroxyproline + NADP+ <=> L-1-Pyrroline-3-hydroxy-5-carboxylate + NADPH + H+ (R03293, EC 1.5.1.2). Catalysed by pyrroline-5-carboxylate reductase: A7A1_1435, A7A1_2430, A7A1_3664.
* alpha-D-Ribose 1-phosphate <=> D-Ribose 5-phosphate (R01057, EC 5.4.2.2, 5.4.2.7). Catalysed by phosphoglucomutase: A7A1_3796; phosphopentomutase: A7A1_3044.
* UMP <=> UTP. UTP + H2O <=> UMP + Diphosphate (R00662, EC 3.6.1.-). Catalysed by nucleoside triphosphate pyrophosphatase: A7A1_0446.
* UMP <=> Uridine. UMP + H2O <=> Uridine + Orthophosphate (R00963, EC 3.1.3.5). Catalysed by 5'-nucleotidase: A7A1_2343; 2',3'-cyclic-nucleotide 2'-phosphodiesterase / 3'-nucleotidase / 5'-nucleotidase: A7A1_0633.
* UMP <=> Uracil. UMP + Diphosphate <=> Uracil + 5-Phospho-alpha-D-ribose 1-diphosphate (R00966, EC 2.4.2.9). Catalysed by uracil phosphoribosyltransferase: A7A1_1022; pyrimidine operon attenuation protein / uracil phosphoribosyltransferase: A7A1_0478.
* UMP <=> Uridine. UTP + Uridine <=> UDP + UMP (R00967). Catalysed by uridine kinase: A7A1_0375.
* UMP <=> Uridine. GTP + Uridine <=> GDP + UMP (R00968, EC 2.7.1.48). Catalysed by uridine kinase: A7A1_0375.
* UMP <=> Uridine. ITP + Uridine <=> IDP + UMP (R00970). Catalysed by uridine kinase: A7A1_0375.
* UMP <=> Uridine. dGTP + Uridine <=> dGDP + UMP (R01880). Catalysed by uridine kinase: A7A1_0375.
* UMP <=> Uridine. dTTP + Uridine <=> dTDP + UMP (R02097). Catalysed by uridine kinase: A7A1_0375.
* UMP <=> Uridine. dCTP + Uridine <=> dCDP + UMP (R02327). Catalysed by uridine kinase: A7A1_0375.
* UMP <=> Uridine. dUTP + Uridine <=> dUDP + UMP (R02332). Catalysed by uridine kinase: A7A1_0375.
* Thiamin diphosphate <=> Thiamin monophosphate. Thiamin diphosphate + H2O <=> Thiamin monophosphate + Orthophosphate (R00615, EC 3.6.1.-). Catalysed by ribosome biogenesis GTPase / thiamine phosphate phosphatase: A7A1_3507.
* Thiamin diphosphate <=> Thiamin triphosphate. Thiamin diphosphate + ADP <=> Thiamin triphosphate + AMP (R11319, EC 2.7.4.3). Catalysed by adenylate kinase: A7A1_0069.
* Inositol 1-phosphate <=> myo-Inositol. Inositol 1-phosphate + H2O <=> myo-Inositol + Orthophosphate (R01185, EC 3.1.3.25). Catalysed by myo-inositol-1(or 4)-monophosphatase: A7A1_0560.
* myo-Inositol <=> 2,4,6/3,5-Pentahydroxycyclohexanone. myo-Inositol + NAD+ <=> 2,4,6/3,5-Pentahydroxycyclohexanone + NADH + H+ (R01183, EC 1.1.1.18). Catalysed by myo-inositol 2-dehydrogenase / D-chiro-inositol 1-dehydrogenase: A7A1_0419, A7A1_1972.
* 2,4,6/3,5-Pentahydroxycyclohexanone <=> 3D-3,5/4-Trihydroxycyclohexane-1,2-dione. 2,4,6/3,5-Pentahydroxycyclohexanone <=> 3D-3,5/4-Trihydroxycyclohexane-1,2-dione + H2O (R02782, EC 4.2.1.44). Catalysed by inosose dehydratase: A7A1_1970.
* 3D-3,5/4-Trihydroxycyclohexane-1,2-dione <=> 5-Deoxy-D-glucuronate. 3D-3,5/4-Trihydroxycyclohexane-1,2-dione + H2O <=> 5-Deoxy-D-glucuronate (R08603, EC 3.7.1.22). Catalysed by 3D-(3,5/4)-trihydroxycyclohexane-1,2-dione acylhydrolase (decyclizing): A7A1_1969.
* 5-Deoxy-D-glucuronate <=> 2-Deoxy-5-keto-D-gluconic acid (R08503, EC 5.3.1.30). Catalysed by 5-deoxy-glucuronate isomerase: A7A1_1967.
* Links Menaquinol and Menaquinone. 2 Menaquinol + Oxygen + n H+ <=> 2 Menaquinone + 2 H2O + n H+ (R09492, EC 7.1.1.5). Catalysed by cytochrome aa3-600 menaquinol oxidase subunit II: A7A1_2114; cytochrome aa3-600 menaquinol oxidase subunit I: A7A1_2115; cytochrome aa3-600 menaquinol oxidase subunit III: A7A1_2116; cytochrome aa3-600 menaquinol oxidase subunit IV: A7A1_2117.
* Menaquinone <=> Menaquinol. Menaquinone + H+ + NADH <=> Menaquinol + NAD+ (R02964, EC 1.6.5.2). Catalysed by NAD(P)H dehydrogenase (quinone): A7A1_3824; NAD(P)H dehydrogenase (quinone): A7A1_0840.
* 2-Polyprenyl-6-methoxy-1,4-benzoquinone <=> 2-Polyprenyl-3-methyl-6-methoxy-1,4-benzoquinone. 2-Polyprenyl-6-methoxy-1,4-benzoquinone + S-Adenosyl-L-methionine <=> 2-Polyprenyl-3-methyl-6-methoxy-1,4-benzoquinone + S-Adenosyl-L-homocysteine (R08774). Catalysed by demethylmenaquinone methyltransferase / 2-methoxy-6-polyprenyl-1,4-benzoquinol methylase: A7A1_2964.
* Links Ubiquinol and Ubiquinone. 2 Ubiquinol + Oxygen + 4 H+ <=> 2 Ubiquinone + 2 H2O + 4 H+ (R11325, EC 7.1.1.7). Catalysed by cytochrome bd ubiquinol oxidase subunit I: A7A1_2051, A7A1_2163; cytochrome bd ubiquinol oxidase subunit II: A7A1_2052, A7A1_2162.
* L-Homocysteine <=> Hydrogen sulfide. L-Homocysteine + H2O <=> Hydrogen sulfide + Ammonia + 2-Oxobutanoate (R01283, EC 4.4.1.2). Catalysed by cystathionine gamma-lyase / homocysteine desulfhydrase: A7A1_0367.
* L-Homocysteine <=> L-Methionine. S-Methyl-L-methionine + L-Homocysteine <=> 2 L-Methionine (R11063, EC 2.1.1.10). Catalysed by homocysteine S-methyltransferase: A7A1_3241.
